One subsystem of 378_genome (pavan-kumar-s/community_modelling), a genome-scale metabolic model of an organism or community that the file does not name: 16 reactions and 3 genes.

1. Adenosine aminohydrolase, EC 3.5.4.4
   H+ + H2O + Adenosine → NH3 + Inosine  (cytosol)
   Genes: NODE_1_1986210_1985395
   KEGG R01560; MetaNetX MNXR95432

2. inosine:phosphate alpha-D-ribosyltransferase, EC 2.4.2.1
   Phosphate + Inosine ⇌ Ribose 1-phosphate + HYXN  (cytosol)
   Genes: NODE_1_858311_858991
   KEGG R01863; MetaNetX MNXR103347

3. Deoxyinosine:orthophosphate ribosyltransferase, EC 2.4.2.1
   Phosphate + Deoxyinosine ⇌ HYXN + deoxyribose-1-phosphate  (cytosol)
   Genes: NODE_1_858311_858991
   KEGG R02748; MetaNetX MNXR103348

4. Deoxyguanosine:orthophosphate ribosyltransferase, EC 2.4.2.1
   Phosphate + Deoxyguanosine ⇌ Guanine + deoxyribose-1-phosphate  (cytosol)
   Genes: NODE_1_858311_858991
   KEGG R01969; MetaNetX MNXR103346

5. guanosine:phosphate alpha-D-ribosyltransferase, EC 2.4.2.1
   Phosphate + Guanosine ⇌ Ribose 1-phosphate + Guanine  (cytosol)
   Genes: NODE_1_858311_858991
   KEGG R02147; MetaNetX MNXR103345

6. D-Ribose 1,5-phosphomutase, EC 5.4.2.2, 2.7.5.1
   Ribose 1-phosphate ⇌ ribose-5-phosphate  (cytosol)
   Genes: NODE_1_2227011_2228522
   MetaNetX MNXR106810

7. Adenosine:phosphate alpha-D-ribosyltransferase, EC 2.4.2.1
   Phosphate + Adenosine ⇌ Adenine + Ribose 1-phosphate  (cytosol)
   Genes: NODE_1_858311_858991
   KEGG R01561; MetaNetX MNXR103343

8. Deoxyadenosine:orthophosphate ribosyltransferase, EC 2.4.2.1
   Phosphate + Deoxyadenosine ⇌ Adenine + deoxyribose-1-phosphate  (cytosol)
   Genes: NODE_1_858311_858991
   KEGG R02557; MetaNetX MNXR103344

9. deoxyuridine:orthophosphate 2-deoxy-D-ribosyltransferase, EC 2.4.2.1
   Phosphate + Deoxyuridine ⇌ Uracil + deoxyribose-1-phosphate  (cytosol)
   Genes: NODE_1_858311_858991
   KEGG R02484; MetaNetX MNXR97818

10. 2-Deoxy-D-ribose 1-phosphate 1,5-phosphomutase, EC 5.4.2.7, 2.7.5.6
   deoxyribose-1-phosphate ⇌ deoxyribose-5-phosphate  (cytosol)
   KEGG R02749; MetaNetX MNXR103116

11. purine-nucleoside:phosphate ribosyltransferase, EC 2.4.2.1
   Phosphate + Nebularine ⇌ Ribose 1-phosphate + Purine  (cytosol)
   Genes: NODE_1_858311_858991
   KEGG R08368; MetaNetX MNXR103350

12. D-Ribose 1,5-phosphomutase, EC 5.4.2.2, 2.7.5.1
   Ribose 1-phosphate ⇌ alpha-D-Ribose 5-phosphate  (cytosol)
   Genes: NODE_1_2227011_2228522

13. N-Ribosylnicotinamide:orthophosphate ribosyltransferase, EC 2.4.2.1
   Phosphate + N-Ribosylnicotinamide → H+ + Ribose 1-phosphate + Nicotinamide  (cytosol)
   Genes: NODE_1_858311_858991
   KEGG R02294; MetaNetX MNXR103048

14. Nicotinate D-ribonucleoside:orthophosphate ribosyltransferase, EC 2.4.2.1
   Phosphate + Nicotinate D-ribonucleoside → H+ + Ribose 1-phosphate + Niacin  (cytosol)
   Genes: NODE_1_858311_858991
   KEGG R02295; MetaNetX MNXR102011

15. Xanthosine:orthophosphate ribosyltransferase, EC 2.4.2.1
   Phosphate + Xanthosine → Ribose 1-phosphate + XAN  (cytosol)
   Genes: NODE_1_858311_858991
   KEGG R02297; MetaNetX MNXR103349

16. Deoxyadenosine aminohydrolase, EC 3.5.4.4
   H+ + H2O + Deoxyadenosine → NH3 + Deoxyinosine  (cytosol)
   Genes: NODE_1_1986210_1985395
   KEGG R02556; MetaNetX MNXR97076

Genes: NODE_1_2227011_2228522, NODE_1_1986210_1985395, NODE_1_858311_858991

Subsystem: purine ribonucleosides degradation